# Microbial metabolism in diverse environments - Gardnerella vaginalis 409-05
KEGG pathway gva01120
Organism: Gardnerella vaginalis 409-05 (Prokaryotes > Bacteria > Actinomycetota > Gardnerella)
Derived from the reference map by orthology, which does not show that the pathway is active here.
Only part of this genome's gene assignments is listed here.
Class: Pathway map

[Pentose phosphate pathway (Pentose phosphate cycle) (module M00004, complete in this genome)]
(1) beta-D-Glucose 6-phosphate <=> D-Glucono-1,5-lactone 6-phosphate. beta-D-Glucose 6-phosphate + NADP+ <=> D-Glucono-1,5-lactone 6-phosphate + NADPH + H+ (R02736, EC 1.1.1.363, 1.1.1.49). Catalysed by glucose-6-phosphate 1-dehydrogenase: zwf (HMPREF0424_0185). Alternatively: beta-D-Glucose 6-phosphate + NAD+ <=> D-Glucono-1,5-lactone 6-phosphate + NADH + H+ (R10907, EC 1.1.1.363). Catalysed by glucose-6-phosphate 1-dehydrogenase: zwf.
(2) D-Glucono-1,5-lactone 6-phosphate <=> 6-Phospho-D-gluconate. D-Glucono-1,5-lactone 6-phosphate + H2O <=> 6-Phospho-D-gluconate (R02035, EC 3.1.1.31). Catalysed by 6-phosphogluconolactonase: pgl (HMPREF0424_0183).
(3) 6-Phospho-D-gluconate <=> D-Ribulose 5-phosphate. 6-Phospho-D-gluconate + NADP+ <=> D-Ribulose 5-phosphate + CO2 + NADPH + H+ (R01528, EC 1.1.1.44). Catalysed by 6-phosphogluconate dehydrogenase: gnd (HMPREF0424_0180). Alternatively: 6-Phospho-D-gluconate + NAD+ <=> D-Ribulose 5-phosphate + CO2 + NADH + H+ (R10221, EC 1.1.1.343). Catalysed by 6-phosphogluconate dehydrogenase: gnd.
(4) D-Ribulose 5-phosphate <=> D-Xylulose 5-phosphate (R01529, EC 5.1.3.1). Catalysed by ribulose-phosphate 3-epimerase: rpe (HMPREF0424_0803).
(5) From the product of step 3: D-Ribulose 5-phosphate <=> D-Ribose 5-phosphate. D-Ribose 5-phosphate <=> D-Ribulose 5-phosphate (R01056, EC 5.3.1.6). Catalysed by ribose 5-phosphate isomerase A: rpiA (HMPREF0424_0296).
(6) D-Ribose 5-phosphate + D-Xylulose 5-phosphate <=> Sedoheptulose 7-phosphate + D-Glyceraldehyde 3-phosphate. Sedoheptulose 7-phosphate + D-Glyceraldehyde 3-phosphate <=> D-Ribose 5-phosphate + D-Xylulose 5-phosphate (R01641, EC 2.2.1.1). Catalysed by transketolase: tkt (HMPREF0424_0902).
(7) Sedoheptulose 7-phosphate + D-Glyceraldehyde 3-phosphate <=> D-Erythrose 4-phosphate + D-Fructose 6-phosphate (R08575, EC 2.2.1.2). Catalysed by transaldolase: tal (HMPREF0424_0903).
(8) D-Erythrose 4-phosphate + D-Xylulose 5-phosphate <=> D-Fructose 6-phosphate + D-Glyceraldehyde 3-phosphate. D-Fructose 6-phosphate + D-Glyceraldehyde 3-phosphate <=> D-Erythrose 4-phosphate + D-Xylulose 5-phosphate (R01067, EC 2.2.1.1). Catalysed by transketolase: tkt.
(9) D-Fructose 6-phosphate <=> alpha-D-Glucose 6-phosphate. alpha-D-Glucose 6-phosphate <=> D-Fructose 6-phosphate (R13199, EC 5.3.1.9). Catalysed by glucose-6-phosphate isomerase: pgi (HMPREF0424_0343).
(10) alpha-D-Glucose 6-phosphate <=> beta-D-Glucose 6-phosphate (R02739, EC 5.3.1.9). Catalysed by glucose-6-phosphate isomerase: pgi.

[Phosphate acetyltransferase-acetate kinase pathway, acetyl-CoA => acetate (module M00579, complete in this genome)]
(1) Acetyl-CoA <=> Acetyl phosphate. Acetyl-CoA + Orthophosphate <=> CoA + Acetyl phosphate (R00230, EC 2.3.1.8). Catalysed by phosphate acetyltransferase: pta (HMPREF0424_0624).
(2) Acetyl phosphate <=> Acetate. ATP + Acetate <=> ADP + Acetyl phosphate (R00315, EC 2.7.2.1). Catalysed by acetate kinase: ackA (HMPREF0424_0623).

[Reductive pentose phosphate cycle (Calvin cycle) (module M00165, partly present)]
(1) CO2 + D-Ribulose 1,5-bisphosphate <=> 3-Phospho-D-glycerate. Reaction R00024.
(2) 3-Phospho-D-glycerate <=> 3-Phospho-D-glyceroyl phosphate. ATP + 3-Phospho-D-glycerate <=> ADP + 3-Phospho-D-glyceroyl phosphate (R01512, EC 2.7.2.3). Catalysed by phosphoglycerate kinase: pgk (HMPREF0424_0908).
(3) 3-Phospho-D-glyceroyl phosphate <=> D-Glyceraldehyde 3-phosphate. D-Glyceraldehyde 3-phosphate + Orthophosphate + NAD+ <=> 3-Phospho-D-glyceroyl phosphate + NADH + H+ (R01061, EC 1.2.1.12). Catalysed by glyceraldehyde 3-phosphate dehydrogenase (phosphorylating): gap (HMPREF0424_0471).
(4) D-Glyceraldehyde 3-phosphate <=> Glycerone phosphate (R01015, EC 5.3.1.1). Catalysed by triosephosphate isomerase (TIM): tpiA (HMPREF0424_0907).
(5) D-Glyceraldehyde 3-phosphate + Glycerone phosphate <=> D-Fructose 1,6-bisphosphate. D-Fructose 1,6-bisphosphate <=> Glycerone phosphate + D-Glyceraldehyde 3-phosphate (R01068, EC 4.1.2.13). Catalysed by fructose-bisphosphate aldolase, class II: fbaA (HMPREF0424_0114).
(6) D-Fructose 1,6-bisphosphate <=> D-Fructose 6-phosphate. Reaction R00762.
(7) D-Fructose 6-phosphate + D-Glyceraldehyde 3-phosphate <=> D-Erythrose 4-phosphate + D-Xylulose 5-phosphate. Reaction R01067 (tkt), as in step 8 of module M00004.
(8) D-Erythrose 4-phosphate + Glycerone phosphate <=> Sedoheptulose 1,7-bisphosphate. Sedoheptulose 1,7-bisphosphate <=> Glycerone phosphate + D-Erythrose 4-phosphate (R01829, EC 4.1.2.13). Catalysed by fructose-bisphosphate aldolase, class II: fbaA.
(9) From the product of step 7: D-Erythrose 4-phosphate + D-Fructose 6-phosphate <=> Sedoheptulose 7-phosphate + D-Glyceraldehyde 3-phosphate. Reaction R08575 (tal), as in step 7 of module M00004.
(10) From the product of step 8: Sedoheptulose 1,7-bisphosphate <=> Sedoheptulose 7-phosphate. Reaction R01845.
(11) Sedoheptulose 7-phosphate + D-Glyceraldehyde 3-phosphate <=> D-Ribose 5-phosphate + D-Xylulose 5-phosphate. Reaction R01641 (tkt), as in step 6 of module M00004.
(12) D-Ribose 5-phosphate <=> D-Ribulose 5-phosphate. Reaction R01056 (rpiA), as in step 5 of module M00004.
(13) From the product of step 11: D-Xylulose 5-phosphate <=> D-Ribulose 5-phosphate. Reaction R01529 (rpe), as in step 4 of module M00004.
(14) D-Ribulose 5-phosphate <=> D-Ribulose 1,5-bisphosphate. Reaction R01523.

[Further reactions]
  Acetyl-CoA <=> Malonyl-CoA. ATP + Acetyl-CoA + HCO3- <=> ADP + Orthophosphate + Malonyl-CoA (R00742, EC 6.4.1.2). Catalysed by acetyl-CoA/propionyl-CoA/long-chain acyl-CoA carboxylase, biotin carboxylase, biotin carboxyl carrier protein: HMPREF0424_1199.
  Propanoyl-CoA <=> (S)-Methylmalonyl-CoA. ATP + Propanoyl-CoA + HCO3- <=> ADP + Orthophosphate + (S)-Methylmalonyl-CoA (R01859, EC 6.4.1.3). Catalysed by propionyl-CoA carboxylase beta subunit: HMPREF0424_1198; acetyl-CoA/propionyl-CoA/long-chain acyl-CoA carboxylase, biotin carboxylase, biotin carboxyl carrier protein: HMPREF0424_1199.
  Succinate <=> Fumarate. Quinone + Succinate <=> Hydroquinone + Fumarate (R02164, EC 1.3.5.1). Catalysed by succinate dehydrogenase flavoprotein subunit: HMPREF0424_0636; succinate dehydrogenase iron-sulfur subunit: HMPREF0424_0867.
  Acetoacetyl-CoA <=> Acetyl-CoA. 2 Acetyl-CoA <=> CoA + Acetoacetyl-CoA (R00238, EC 2.3.1.9). Catalysed by acetyl-CoA C-acetyltransferase: HMPREF0424_0362.
  Acetaldehyde <=> Acetyl-CoA. Acetaldehyde + CoA + NAD+ <=> Acetyl-CoA + NADH + H+ (R00228, EC 1.2.1.10). Catalysed by acetaldehyde dehydrogenase / alcohol dehydrogenase: HMPREF0424_0254.
  Phosphoenolpyruvate <=> Oxaloacetate. Orthophosphate + Oxaloacetate <=> H2O + Phosphoenolpyruvate + CO2 (R00345, EC 4.1.1.31). Catalysed by phosphoenolpyruvate carboxylase: ppc (HMPREF0424_0018).
  2-Phospho-D-glycerate <=> Phosphoenolpyruvate. 2-Phospho-D-glycerate <=> Phosphoenolpyruvate + H2O (R00658, EC 4.2.1.11). Catalysed by enolase 1/2/3: eno (HMPREF0424_0662).
  Formate + Tetrahydrofolate <=> 10-Formyltetrahydrofolate. Tetrahydrofolate + Formate + ATP <=> ADP + Orthophosphate + 10-Formyltetrahydrofolate (R00943, EC 6.3.4.3). Catalysed by formate--tetrahydrofolate ligase: HMPREF0424_1261.
  10-Formyltetrahydrofolate <=> 5,10-Methenyltetrahydrofolate. 5,10-Methenyltetrahydrofolate + H2O <=> 10-Formyltetrahydrofolate + H+ (R01655, EC 3.5.4.9). Catalysed by methylenetetrahydrofolate dehydrogenase (NADP+) / methenyltetrahydrofolate cyclohydrolase: folD (HMPREF0424_0600).
  5,10-Methenyltetrahydrofolate <=> 5,10-Methylenetetrahydrofolate. 5,10-Methylenetetrahydrofolate + NADP+ <=> 5,10-Methenyltetrahydrofolate + NADPH (R01220, EC 1.5.1.5). Catalysed by methylenetetrahydrofolate dehydrogenase (NADP+) / methenyltetrahydrofolate cyclohydrolase: folD.
  5,10-Methylenetetrahydrofolate <=> 5-Methyltetrahydrofolate. 5-Methyltetrahydrofolate + NAD+ <=> 5,10-Methylenetetrahydrofolate + NADH + H+ (R07168, EC 1.5.1.54). Catalysed by methylenetetrahydrofolate reductase (NADH): metF (HMPREF0424_0933).
  4-Phospho-L-aspartate <=> L-Aspartate 4-semialdehyde. L-Aspartate 4-semialdehyde + Orthophosphate + NADP+ <=> 4-Phospho-L-aspartate + NADPH + H+ (R02291, EC 1.2.1.11). Catalysed by aspartate-semialdehyde dehydrogenase: asd (HMPREF0424_0130).
  Ascorbate <=> L-Ascorbate 6-phosphate. Protein N(pi)-phospho-L-histidine + Ascorbate <=> Protein histidine + L-Ascorbate 6-phosphate (R07671, EC 2.7.1.194). Catalysed by ascorbate PTS system EIIA or EIIAB component: HMPREF0424_1267; ascorbate PTS system EIIB component: HMPREF0424_1266; ascorbate PTS system EIIC component: HMPREF0424_1264.
  Pyruvate <=> Phosphoenolpyruvate. ATP + Pyruvate <=> ADP + Phosphoenolpyruvate (R00200, EC 2.7.1.40). Catalysed by pyruvate kinase: pyk (HMPREF0424_0607).
  Pyruvate <=> Acetyl-CoA. Acetyl-CoA + Formate <=> CoA + Pyruvate (R00212, EC 2.3.1.54). Catalysed by formate C-acetyltransferase: pflB (HMPREF0424_0886).
  L-Glutamate <=> L-Glutamyl-tRNA(Glu). tRNA(Glu) + L-Glutamate + ATP <=> L-Glutamyl-tRNA(Glu) + Diphosphate + AMP (R05578, EC 6.1.1.17). Catalysed by glutamyl-tRNA synthetase: HMPREF0424_0087, gltX (HMPREF0424_0201).
  D-Fructose 6-phosphate <=> D-Erythrose 4-phosphate. D-Fructose 6-phosphate + Orthophosphate <=> Acetyl phosphate + D-Erythrose 4-phosphate + H2O (R00761, EC 4.1.2.22). Catalysed by xylulose-5-phosphate/fructose-6-phosphate phosphoketolase: xfp (HMPREF0424_0625).
  D-Ribose 5-phosphate <=> 5-Phospho-alpha-D-ribose 1-diphosphate. ATP + D-Ribose 5-phosphate <=> AMP + 5-Phospho-alpha-D-ribose 1-diphosphate (R01049, EC 2.7.6.1). Catalysed by ribose-phosphate pyrophosphokinase: prs (HMPREF0424_1015), prs (HMPREF0424_1175).
  Hydrogen sulfide + O-Acetyl-L-serine <=> Acetate + L-Cysteine. O-Acetyl-L-serine + Hydrogen sulfide <=> L-Cysteine + Acetate (R00897, EC 2.5.1.47). Catalysed by cysteine synthase: cysK (HMPREF0424_0549).
  2-Phospho-D-glycerate <=> 3-Phospho-D-glycerate (R01518, EC 5.4.2.11). Catalysed by 2,3-bisphosphoglycerate-dependent phosphoglycerate mutase: HMPREF0424_0394.
  alpha-D-Glucose 6-phosphate <=> beta-D-Fructose 6-phosphate (R02740, EC 5.3.1.9). Catalysed by glucose-6-phosphate isomerase: pgi.
  (S)-Allantoin <=> Allantoate. (S)-Allantoin + H2O <=> Allantoate (R02425, EC 3.5.2.5). Catalysed by allantoinase: allB (HMPREF0424_0775).
  Ammonia <=> L-Glutamine. ATP + L-Glutamate + Ammonia <=> ADP + Orthophosphate + L-Glutamine (R00253, EC 6.3.1.2). Catalysed by glutamine synthetase: glnA (HMPREF0424_1112), glnA (HMPREF0424_1140).
  Allantoate <=> (S)-Ureidoglycine. Allantoate + H2O <=> (S)-Ureidoglycine + Ammonia + CO2 (R02423, EC 3.5.3.9). Catalysed by allantoate deiminase: HMPREF0424_0773.
  D-Glucose 1-phosphate <=> UDP-glucose. UTP + D-Glucose 1-phosphate <=> Diphosphate + UDP-glucose (R00289, EC 2.7.7.9). Catalysed by UTP--glucose-1-phosphate uridylyltransferase: HMPREF0424_0790.
  O-Phospho-L-serine <=> L-Serine. O-Phospho-L-serine + H2O <=> L-Serine + Orthophosphate (R00582, EC 3.1.3.3). Catalysed by phosphoserine phosphatase: serB (HMPREF0424_0898).
  Ethanol <=> Acetaldehyde. Ethanol + NAD+ <=> Acetaldehyde + NADH + H+ (R00754, EC 1.1.1.1). Catalysed by acetaldehyde dehydrogenase / alcohol dehydrogenase: HMPREF0424_0254.
  D-Fructose 1-phosphate <=> Glycerone phosphate. D-Fructose 1-phosphate <=> Glycerone phosphate + D-Glyceraldehyde (R02568, EC 4.1.2.13). Catalysed by fructose-bisphosphate aldolase, class II: fbaA.
  beta-D-Glucose <=> beta-D-Glucose 6-phosphate. Polyphosphate + beta-D-Glucose <=> Polyphosphate + beta-D-Glucose 6-phosphate (R02187, EC 2.7.1.63). Catalysed by polyphosphate glucokinase: HMPREF0424_0820.
  alpha-D-Glucose <=> alpha-D-Glucose 6-phosphate. Polyphosphate + alpha-D-Glucose <=> Polyphosphate + alpha-D-Glucose 6-phosphate (R02189, EC 2.7.1.63). Catalysed by polyphosphate glucokinase: HMPREF0424_0820.
  D-Glucose 1-phosphate <=> alpha-D-Glucose 6-phosphate (R00959, EC 5.4.2.2). Catalysed by phosphoglucomutase: pgm (HMPREF0424_0298).
  Butanal <=> Butanoyl-CoA. Butanal + CoA + NAD+ <=> Butanoyl-CoA + NADH + H+ (R01172, EC 1.2.1.10). Catalysed by acetaldehyde dehydrogenase / alcohol dehydrogenase: HMPREF0424_0254.
  L-Homoserine <=> O-Phospho-L-homoserine. ATP + L-Homoserine <=> ADP + O-Phospho-L-homoserine (R01771, EC 2.7.1.39). Catalysed by homoserine kinase: thrB (HMPREF0424_1230).
  O-Phospho-L-homoserine <=> L-Threonine. O-Phospho-L-homoserine + H2O <=> L-Threonine + Orthophosphate (R01466, EC 4.2.3.1). Catalysed by threonine synthase: thrC (HMPREF0424_1019).
  L-Homoserine <=> L-Aspartate 4-semialdehyde. L-Homoserine + NAD+ <=> L-Aspartate 4-semialdehyde + NADH + H+ (R01773, EC 1.1.1.3). Catalysed by homoserine dehydrogenase: HMPREF0424_1231.
  L-Homoserine <=> L-Aspartate 4-semialdehyde. L-Homoserine + NADP+ <=> L-Aspartate 4-semialdehyde + NADPH + H+ (R01775, EC 1.1.1.3). Catalysed by homoserine dehydrogenase: HMPREF0424_1231.
  L-Homoserine <=> O-Succinyl-L-homoserine. Succinyl-CoA + L-Homoserine <=> CoA + O-Succinyl-L-homoserine (R01777, EC 2.3.1.46). Catalysed by homoserine O-succinyltransferase/O-acetyltransferase: metA (HMPREF0424_0141).
  (S)-Lactate <=> Pyruvate. (S)-Lactate + NAD+ <=> Pyruvate + NADH + H+ (R00703, EC 1.1.1.27). Catalysed by L-lactate dehydrogenase: HMPREF0424_0584, HMPREF0424_0663.
  trans-3-Chloro-2-propene-1-ol <=> trans-3-Chloroallyl aldehyde. trans-3-Chloro-2-propene-1-ol + NAD+ <=> trans-3-Chloroallyl aldehyde + NADH + H+ (R05233, EC 1.1.1.1). Catalysed by acetaldehyde dehydrogenase / alcohol dehydrogenase: HMPREF0424_0254.
  cis-3-Chloro-2-propene-1-ol <=> cis-3-Chloroallyl aldehyde. cis-3-Chloro-2-propene-1-ol + NAD+ <=> cis-3-Chloroallyl aldehyde + NADH + H+ (R05234, EC 1.1.1.1). Catalysed by acetaldehyde dehydrogenase / alcohol dehydrogenase: HMPREF0424_0254.
  1-Hydroxymethylnaphthalene <=> 1-Naphthaldehyde. 1-Hydroxymethylnaphthalene + NAD+ <=> 1-Naphthaldehyde + NADH + H+ (R06917, EC 1.1.1.1). Catalysed by acetaldehyde dehydrogenase / alcohol dehydrogenase: HMPREF0424_0254.
  (2-Naphthyl)methanol <=> 2-Naphthaldehyde. (2-Naphthyl)methanol + NAD+ <=> 2-Naphthaldehyde + NADH + H+ (R06927, EC 1.1.1.1). Catalysed by acetaldehyde dehydrogenase / alcohol dehydrogenase: HMPREF0424_0254.

[Modules complete in this genome]
  Pentose phosphate pathway (Pentose phosphate cycle) (M00004)
  Pentose phosphate pathway, oxidative phase, glucose-6P => ribulose-5P (M00006)
  Pentose phosphate pathway, non-oxidative phase, fructose-6P => ribose-5P (M00007)
  Phosphate acetyltransferase-acetate kinase pathway, acetyl-CoA => acetate (M00579)
